AGORA2 Escherichia coli O104 H4 str H112180280: Purine catabolism
Organism: Escherichia coli O104 H4 str H112180280
17 reactions and 25 genes.

1. 5aizc decarboxylase (5AIZCDC), EC 4.1.1.21
   5-amino-1-(5-phospho-D-ribosyl)imidazole-4-carboxylate + H+ -> 5-amino-1-(5-phospho-D-ribosyl)imidazole + CO2  (cytosol)
   Genes: (GQU_RS0204260 and GQU_RS0204255) or GQU_RS0204255 or GQU_RS0204260

2. 5-Hydroxyisourate amidohydrolase (5HISAH)
   5-Hydroxyisourate + H2O <-> 5-Hydroxy-2-oxo-4-ureido-2,5-dihydro-1H-imidazole-5-carboxylate + H+  (cytosol)
   Genes: GQU_RS0208095 or WP_000126556.1

3. Adenosine Deaminase (ADA), EC 3.5.4.4
   Adenosine + H2O + H+ -> Inosine + Ammonium  (cytosol)
   Genes: GQU_RS0211230 or WP_000567490.1

4. Purine-Nucleoside Phosphorylase (Inosine) (PUNP5), EC 2.4.2.1, 2.4.2.15
   Inosine + phosphate <-> Hypoxanthine + alpha-D-Ribose 1-phosphate  (cytosol)
   Genes: GQU_RS0201520 or GQU_RS0215975 or (WP_000224877.1 or WP_000084573.1)

5. Purine-Nucleoside Phosphorylase (Deoxyinosine) (PUNP6), EC 2.4.2.1, 2.4.2.4
   Deoxyinosine + phosphate <-> 2-Deoxy-D-ribose 1-phosphate + Hypoxanthine  (cytosol)
   Genes: GQU_RS0201520 or GQU_RS0215975 or (WP_000084573.1 or WP_000224877.1)

6. Purine-Nucleoside Phosphorylase (Deoxyadenosine) (PUNP2), EC 2.4.2.1
   2-deoxyadenosine + phosphate <-> 2-Deoxy-D-ribose 1-phosphate + Adenine  (cytosol)
   Genes: GQU_RS0201520 or GQU_RS0215975 or (WP_000224877.1 or WP_000084573.1)

7. Purine-Nucleoside Phosphorylase (Deoxyguanosine) (PUNP4), EC 2.4.2.1, 2.4.2.4
   Deoxyguanosine + phosphate <-> 2-Deoxy-D-ribose 1-phosphate + Guanine  (cytosol)
   Genes: GQU_RS0201520 or GQU_RS0215975 or (WP_000084573.1 or WP_000224877.1)

8. Guanine Deaminase (GUAD), EC 3.5.4.3
   Guanine + H2O + H+ -> Ammonium + Xanthine  (cytosol)
   Genes: (GQU_RS0218310 or WP_001295158.1) or (GQU_RS0211230 or WP_000567490.1)

9. Xanthine phosphoribosyltransferase, reversible (XPPTr), EC 2.4.2.22, 2.4.2.8
   Diphosphate + Xanthosine 5-phosphate <-> 5-Phospho-alpha-D-ribose 1-diphosphate + Xanthine  (cytosol)
   Genes: GQU_RS0202200 or GQU_RS0202875 or WP_001291990.1

10. Xanthine:NAD+ Oxidoreductase (r0502), EC 1.17.1.4
   H2O + NAD+ + Xanthine -> H+ + NADH + Urate  (cytosol)
   Genes: GQU_RS0203100 or (GQU_RS0218225 and GQU_RS0218230 and GQU_RS0218235)

11. Purine-Nucleoside Phosphorylase (Guanosine) (PUNP3), EC 2.4.2.1, 2.4.2.15
   Guanosine + phosphate <-> Guanine + alpha-D-Ribose 1-phosphate  (cytosol)
   Genes: GQU_RS0201520 or GQU_RS0215975 or (WP_000084573.1 or WP_000224877.1)

12. Purine nucleoside:orthophosphate ribosyltransferase (PNSDOPRT)
   Nebularine + phosphate <-> Purine + alpha-D-Ribose 1-phosphate  (cytosol)
   Genes: WP_000224877.1 or WP_000084573.1

13. adenosine hydrolase (ADNUC), EC 3.2.2.8
   Adenosine + H2O -> Adenine + D-ribose  (cytosol)
   Genes: GQU_RS0201745 or GQU_RS0214675

14. allantoinase (ALLTN), EC 3.5.2.5
   Allantoin + H2O -> allantoate + H+  (cytosol)
   Genes: GQU_RS0204205

15. 5-Nucleotidase (IMP) (NTD11), EC 3.1.3.5, 3.1.3.99
   H2O + IMP -> Inosine + phosphate  (cytosol)
   Genes: GQU_RS0204055

16. ureidoglycolate dehydrogenase (URDGLYCD), EC 1.1.1.154
   NAD+ + (-)-Ureidoglycolate -> H+ + NADH + Oxalureate  (cytosol)
   Genes: (GQU_RS0204230 or WP_000703879.1) or (GQU_RS0204230 or WP_000703879.1)

17. (S)-urdglyc[c]:nad[c]P+ oxidoreductase (URDGLYCR), EC 1.1.1.154
   NADP+ + (-)-Ureidoglycolate <-> H+ + NADPH + Oxalureate  (cytosol)
   Genes: (WP_000703879.1 or GQU_RS0204230) or (GQU_RS0204230 or WP_000703879.1)